Glyoxylate and dicarboxylate metabolism in an organism or community that the file does not name
Subsystem of Quek2008 - Genome-scale metabolic network of Mus musculus (ankueken/network_reduction_by_balanced_complexes), a genome-scale metabolic model of an organism or community that the file does not name. It holds 10 reactions.
The model file names no subsystems; reactions are grouped by the subsystem or pathway that their identifiers have in BiGG, VMH, KEGG or MetaCyc, so a group may be only a fragment of its pathway.

1. hydrogen-peroxide:hydrogen-peroxide oxidoreductase (R00009_f)
   2 H2O2 → 2 H2O + Oxygen  (cytosol)

2. hydrogen-peroxide:hydrogen-peroxide oxidoreductase (R00009_b)
   2 H2O + Oxygen → 2 H2O2  (cytosol)

3. Glycolate:NADP+ oxidoreductase (R00465_f)
   NADPH + Glyoxylate + H+ → Glycolate  (cytosol)

4. (S)-2-Hydroxy-acid:oxygen 2-oxidoreductase (R00475_f)
   Oxygen + Glycolate → H2O2 + Glyoxylate  (cytosol)

5. (S)-2-Hydroxy-acid:oxygen 2-oxidoreductase (R00475_b)
   H2O2 + Glyoxylate → Oxygen + Glycolate  (cytosol)

6. Glycolate:NADP+ oxidoreductase (R00465_b)
   Glycolate → NADPH + Glyoxylate + H+  (cytosol)

7. glycine synthase (R01221_mt_f)
   NAD+_mt [mitochondria] + Glycine_mt [cytosol] + Tetrahydrofolate_mt [mitochondria] → NADH_mt [cytosol] + CO2_mt [cytosol] + NH3_mt [cytosol] + H+_mt [cytosol] + 5,10-Methylenetetrahydrofolate_mt [mitochondria]

8. glycine synthase (R01221_mt_b)
   NADH_mt [cytosol] + CO2_mt [cytosol] + NH3_mt [cytosol] + H+_mt [cytosol] + 5,10-Methylenetetrahydrofolate_mt [mitochondria] → NAD+_mt [mitochondria] + Glycine_mt [cytosol] + Tetrahydrofolate_mt [mitochondria]

9. glycine synthase (R01221_f)
   Glycine + Tetrahydrofolate → NADH + CO2 + NH3 + H+ + 5,10-Methylenetetrahydrofolate  (cytosol)

10. glycine synthase (R01221_b)
   NADH + CO2 + NH3 + H+ + 5,10-Methylenetetrahydrofolate → Glycine + Tetrahydrofolate  (cytosol)